L-valine biosynthesis in an organism or community that the file does not name
Subsystem of Oscillatoria-nigro-viridis (paromita98/RECONSTRUCTION-OF-GENOME-SCALE-METABOLIC-MODEL), a genome-scale metabolic model of an organism or community that the file does not name. It holds 21 reactions and 5 genes.

1. L-Leucine:2-oxoglutarate aminotransferase, EC 2.6.1.42
   2-Oxoglutarate + L-Leucine ⇌ L-Glutamate + 4MOP  (cytosol)
   Genes: NC_019729_1_4622388_4621483

2. L-Valine:2-oxoglutarate aminotransferase, EC 2.6.1.42
   2-Oxoglutarate + L-Valine ⇌ L-Glutamate + 3-Methyl-2-oxobutanoate  (cytosol)
   Genes: NC_019729_1_4622388_4621483

3. L-Isoleucine:2-oxoglutarate aminotransferase, EC 2.6.1.42
   2-Oxoglutarate + L-Isoleucine ⇌ L-Glutamate + 3MOP  (cytosol)
   Genes: NC_019729_1_4622388_4621483

4. (R)-2,3-Dihydroxy-3-methylbutanoate:NADP+ oxidoreductase (isomerizing), EC 1.1.1.86, 1.1.1.89
   NADP + (2R)-2,3-dihydroxy-3-methylbutanoate ⇌ H+ + NADPH + (2S)-2-hydroxy-2-methyl-3-oxobutanoate  (cytosol)
   Genes: NC_019729_1_2430927_2429941

5. (S)-2-Acetolactate pyruvate-lyase (carboxylating), EC 2.2.1.6, 4.1.3.18
   TPP + (2S)-2-hydroxy-2-methyl-3-oxobutanoate ⇌ Pyruvate + 2-Hydroxyethyl-ThPP  (cytosol)
   Genes: NC_019729_1_1106885_1108567 or NC_019729_1_151868_150264

6. pyruvate:pyruvate acetaldehydetransferase (decarboxylating), EC 2.2.1.6, 4.1.3.18
   H+ + 2 Pyruvate → CO2 + ALCTT  (cytosol)
   Genes: NC_019729_1_1106885_1108567 or NC_019729_1_151868_150264

7. 2-Acetolactate pyruvate-lyase (carboxylating), EC 2.2.1.6, 4.1.3.18
   ALCTT + TPP ⇌ Pyruvate + 2-Hydroxyethyl-ThPP  (cytosol)
   Genes: NC_019729_1_1106885_1108567 or NC_019729_1_151868_150264

8. pyruvate:thiamin diphosphate acetaldehydetransferase (decarboxylating), EC 2.2.1.6, 4.1.3.18
   H+ + Pyruvate + TPP → CO2 + 2-Hydroxyethyl-ThPP  (cytosol)
   Genes: NC_019729_1_1106885_1108567 or NC_019729_1_151868_150264

9. (S)-2-Aceto-2-hydroxybutanoate pyruvate-lyase (carboxylating), EC 2.2.1.6, 4.1.3.18
   2-Hydroxyethyl-ThPP + 2-Oxobutyrate ⇌ TPP + 2-Aceto-2-hydroxybutanoate  (cytosol)
   Genes: NC_019729_1_1106885_1108567 or NC_019729_1_151868_150264

10. (S)-2-Aceto-2-hydroxybutanoate:NADP+ oxidoreductase (isomerizing), EC 1.1.1.86, 1.1.1.89
   2-Aceto-2-hydroxybutanoate ⇌ (R)-3-Hydroxy-3-methyl-2-oxopentanoate  (cytosol)
   Genes: NC_019729_1_2430927_2429941

11. (R)-2,3-Dihydroxy-3-methylpentanoate:NADP+ oxidoreductase (isomerizing), EC 1.1.1.86, 1.1.1.89
   NADP + 2,3-Dihydroxy-3-methylvalerate ⇌ H+ + NADPH + (R)-3-Hydroxy-3-methyl-2-oxopentanoate  (cytosol)
   Genes: NC_019729_1_2430927_2429941

12. ketol-acid reductoisomerase (2-Acetolactate), EC 1.1.1.86, 1.1.1.89
   H+ + NADPH + 2-Aceto-2-hydroxybutanoate ⇌ NADP + 2,3-Dihydroxy-3-methylvalerate  (cytosol)
   Genes: NC_019729_1_2430927_2429941

13. (R)-2,3-Dihydroxy-3-methylpentanoate hydro-lyase, EC 4.2.1.9
   2,3-Dihydroxy-3-methylvalerate → H2O + 3MOP  (cytosol)
   Genes: NC_019729_1_7054538_7056208

14. dihydroxy-acid dehydratase (2,3-dihydroxy-3-methylpentanoate), EC 4.2.1.9
   2,3-Dihydroxy-3-methylvalerate → H2O + (R)-2-Oxo-3-methylpentanoate  (cytosol)
   Genes: NC_019729_1_7054538_7056208

15. pyruvate:2-oxobutanoate acetaldehydetransferase (decarboxylating), EC 2.2.1.6, 4.1.3.18
   H+ + Pyruvate + 2-Oxobutyrate → CO2 + 2-Aceto-2-hydroxybutanoate  (cytosol)
   Genes: NC_019729_1_1106885_1108567 or NC_019729_1_151868_150264

16. pyruvate:pyruvate acetaldehydetransferase (decarboxylating), EC 2.2.1.6, 4.1.3.18
   H+ + 2 Pyruvate → CO2 + (2S)-2-hydroxy-2-methyl-3-oxobutanoate  (cytosol)
   Genes: NC_019729_1_1106885_1108567 or NC_019729_1_151868_150264

17. (S)-2-Acetolactate methylmutase, EC 1.1.1.86, 1.1.1.89
   (2S)-2-hydroxy-2-methyl-3-oxobutanoate ⇌ 2-Oxo-3-hydroxyisovalerate  (cytosol)
   Genes: NC_019729_1_2430927_2429941

18. (R)-2,3-Dihydroxy-3-methylbutanoate:NADP+ oxidoreductase (isomerizing), EC 1.1.1.86, 1.1.1.89
   NADP + 2,3-Dihydroxy-isovalerate ⇌ H+ + NADPH + 2-Oxo-3-hydroxyisovalerate  (cytosol)
   Genes: NC_019729_1_2430927_2429941

19. 2,3-Dihydroxy-3-methylbutanoate:NADP+ oxidoreductase (isomerizing), EC 1.1.1.86, 1.1.1.89
   H+ + ALCTT + NADPH → NADP + 2,3-Dihydroxy-isovalerate  (cytosol)
   Genes: NC_019729_1_2430927_2429941

20. 2,3-Dihydroxy-3-methylbutanoate hydro-lyase, EC 4.2.1.9
   2,3-Dihydroxy-isovalerate → H2O + 3-Methyl-2-oxobutanoate  (cytosol)
   Genes: NC_019729_1_7054538_7056208

21. (R)-2,3-Dihydroxy-3-methylbutanoate hydro-lyase, EC 4.2.1.9
   (2R)-2,3-dihydroxy-3-methylbutanoate → H2O + 3-Methyl-2-oxobutanoate  (cytosol)
   Genes: NC_019729_1_7054538_7056208